AGORA2 Helicobacter pylori Hp P 25c: Glutamate metabolism
Organism: Helicobacter pylori Hp P 25c
7 reactions and 8 genes.
Reactions are grouped by the subsystem they have in other AGORA2 strains.

- D-Glutamate ⇌ L-glutamate in the cytoplasm. glutamate racemase (EC 5.1.1.3), encoded by 992111.3.664.peg.
- ATP + L-glutamate + H+ ⇌ ADP + L-Glutamyl 1-phosphate in the cytoplasm. ATP:L-glutamate 1-phosphotransferase, encoded by AYS75_RS07115 or WP_000879975.1.
- ATP + L-glutamate + Ammonium → ADP + L-glutamine + H+ + phosphate in the cytoplasm. Glutamine Synthetase (EC 6.3.1.2), encoded by 992111.3.626_18.peg.
- L-glutamate + H+ → 4-Aminobutanoate + CO2 in the cytoplasm. Glutamate Decarboxylase (EC 4.1.1.15), encoded by AYS75_RS03705 or WP_001158537.1.
- L-glutamate + H2O + NADP+ ⇌ 2-Oxoglutarate + H+ + NADPH + Ammonium in the cytoplasm. glutamate dehydrogenase (NADP) (EC 1.4.1.4), encoded by 992111.3.732_8.peg.
- 1-Pyrroline-5-carboxylate + 2 H2O + NAD+ → L-glutamate + H+ + NADH in the cytoplasm. 1-pyrroline-5-carboxylate dehydrogenase (EC 1.5.1.12), encoded by AYS75_RS00680.
- L-Glutamate 5-semialdehyde + H2O + NAD+ → L-glutamate + 2 H+ + NADH in the cytoplasm. 1-pyrroline-5-carboxylate dehydrogenase (EC 1.5.1.12), encoded by AYS75_RS00680.